One subsystem of AGORA 1.03 Slackia piriformis YIT 12062, a genome-scale metabolic model of Slackia piriformis YIT 12062: 3 reactions and 3 genes.

1. Acetyl Coenzyme A Acp Transacylase, EC 2.3.1.-, 2.3.1.179, 2.3.1.180
   acyl carrier protein + Acetyl-CoA ⇌ Acetyl-ACP + Coenzyme A  (cytosol)
   Genes: unknown gene and g.27488.CDS.1561

2. crotonobetainyl-CoA: carnitine CoA transferase, EC 2.8.3.21
   L-Carnitine + crotonobetainyl-CoA ⇌ L-Carnitinyl-CoA + crotonobetaine  (cytosol)
   Genes: g.27488.CDS.1519

3. Malonyl Coenzyme A-Acp Transacylase, EC 2.3.1.-, 2.3.1.0, 2.3.1.39
   acyl carrier protein + Malonyl-CoA ⇌ Coenzyme A + Malonyl-[acyl-carrier protein]  (cytosol)
   Genes: g.27488.CDS.1697

Genes: g.27488.CDS.1561, g.27488.CDS.1519, g.27488.CDS.1697

Subsystem: Fatty acid oxidation